One subsystem of KBase model GCF_000185965.1, a genome-scale metabolic model of Pseudoxanthomonas suwonensis 11-1: 12 reactions and 8 genes.
The model file names no subsystems; reactions are grouped by the subsystem or pathway that their identifiers have in BiGG, VMH, KEGG or MetaCyc, so a group may be only a fragment of its pathway.

1. dimethyallyl diphosphate:NADP+ oxidoreductase, EC 1.17.1.2
   NADPH + H+ + 1-Hydroxy-2-methyl-2-butenyl 4-diphosphate -> H2O + NADP + DMAPP  (cytosol)
   Genes: PSESU_RS04885
   KEGG R07219

2. Dimethylallyl-diphosphate:isopentenyl-diphosphate, EC 2.5.1.1
   Isopentenyldiphosphate + DMAPP -> PPi + H+ + Geranyldiphosphate  (cytosol)
   Genes: PSESU_RS11140 and PSESU_RS04035
   KEGG R01658

3. Geranyl-diphosphate:isopentenyl-diphosphate geranyltrans-transferase, EC 2.5.1.10
   Isopentenyldiphosphate + Geranyldiphosphate -> PPi + H+ + Farnesyldiphosphate  (cytosol)
   Genes: PSESU_RS04035 and PSESU_RS11140
   KEGG R02003

4. trans,trans-Farnesyl-diphosphate:isopentenyl-diphosphate farnesyltranstransferase, EC 2.5.1.29
   Isopentenyldiphosphate + Farnesyldiphosphate -> PPi + H+ + Geranylgeranyl diphosphate  (cytosol)
   Genes: PSESU_RS04035
   KEGG R02061

5. Undecaprenyl diphosphate synthase, EC 2.5.1.31
   8 Isopentenyldiphosphate + Farnesyldiphosphate <-> 8 PPi + 8 H+ + Bactoprenyl diphosphate  (cytosol)
   Genes: PSESU_RS04500

6. 1-Deoxy-D-xylulose-5-phosphate isomeroreductase, EC 1.1.1.267
   NADP + 2-C-methyl-D-erythritol4-phosphate <-> NADPH + H+ + 1-deoxy-D-xylulose5-phosphate  (cytosol)
   Genes: PSESU_RS04490
   KEGG R05688

7. 1-hydroxy-2-methyl-2-(E)-butenyl 4-diphosphate reductase (dmpp), EC 1.17.1.2
   NADH + H+ + 1-Hydroxy-2-methyl-2-butenyl 4-diphosphate -> H2O + NAD + DMAPP  (cytosol)
   Genes: PSESU_RS04885
   KEGG R08210

8. isopentenyl-diphosphate:NAD+ oxidoreductase, EC 1.17.1.2
   NADH + H+ + 1-Hydroxy-2-methyl-2-butenyl 4-diphosphate -> H2O + NAD + Isopentenyldiphosphate  (cytosol)
   Genes: PSESU_RS04885
   KEGG R08209

9. CTP: 2-C-Methyl-D-erythritol 4-phosphate cytidylyltransferase, EC 2.7.7.60
   CTP + 2-C-methyl-D-erythritol4-phosphate <-> PPi + 4--cytidine5-diphospho-2-C-methyl-D-erythritol  (cytosol)
   Genes: PSESU_RS04460
   KEGG R05633

10. ATP:4-(Cytidine 5'-diphospho)-2-C-methyl-D-erythritol 2-phosphotransferase, EC 2.7.1.148
   ATP + 4--cytidine5-diphospho-2-C-methyl-D-erythritol <-> ADP + H+ + 2-phospho-4--cytidine5-diphospho-2-C-methyl-D-erythritol  (cytosol)
   Genes: PSESU_RS11820
   KEGG R05634

11. 2-Phospho-4-(cytidine 5'-diphospho)-2-C-methyl-D-erythritol CMP-lyase (cyclizing), EC 4.6.1.12
   2-phospho-4--cytidine5-diphospho-2-C-methyl-D-erythritol <-> CMP + 2-C-methyl-D-erythritol2-4-cyclodiphosphate  (cytosol)
   Genes: PSESU_RS04470
   KEGG R05637

12. isopentenyl-diphosphate:NAD(P)+ oxidoreductase, EC 1.17.1.2
   NADPH + H+ + 1-Hydroxy-2-methyl-2-butenyl 4-diphosphate -> H2O + NADP + Isopentenyldiphosphate  (cytosol)
   Genes: PSESU_RS04885
   KEGG R05884

Genes: PSESU_RS04885, PSESU_RS04035, PSESU_RS04490, PSESU_RS04470, PSESU_RS11820, PSESU_RS04460, PSESU_RS11140, PSESU_RS04500

Subsystem: Terpenoid backbone biosynthesis